Pathway: Fatty acid metabolism - Archaeoglobus fulgidus DSM 8774
KEGG pathway afg01212
Organism: Archaeoglobus fulgidus DSM 8774 (Prokaryotes > Archaea > Methanobacteriota > Archaeoglobus)
Projected from a reference pathway through KEGG orthologs, so not all of it need apply to this organism.
Class: Pathway map

beta-Oxidation (module M00087, partly present):
1) Palmitoyl-CoA => trans-Hexadec-2-enoyl-CoA. Palmitoyl-CoA + FAD <=> trans-Hexadec-2-enoyl-CoA + FADH2 (R01279, EC 1.3.8.7). Catalysed by acyl-CoA dehydrogenase: AFULGI_00001840, AFULGI_00005070, AFULGI_00010540.
2) trans-Hexadec-2-enoyl-CoA <=> (S)-3-Hydroxyhexadecanoyl-CoA. Reaction R04738. No gene is listed for this step.
3) (S)-3-Hydroxyhexadecanoyl-CoA <=> 3-Oxopalmitoyl-CoA. Reaction R04737. No gene is listed for this step.
4) 3-Oxopalmitoyl-CoA <=> Tetradecanoyl-CoA + Acetyl-CoA. Tetradecanoyl-CoA + Acetyl-CoA <=> CoA + 3-Oxopalmitoyl-CoA (R03991, EC 2.3.1.16). Catalysed by acetyl-CoA acyltransferase: AFULGI_00011240, AFULGI_00025360.
5) Tetradecanoyl-CoA => trans-Tetradec-2-enoyl-CoA. Tetradecanoyl-CoA + FAD <=> trans-Tetradec-2-enoyl-CoA + FADH2 (R03990, EC 1.3.8.7). Catalysed by acyl-CoA dehydrogenase: AFULGI_00001840, AFULGI_00005070, AFULGI_00010540.
6) trans-Tetradec-2-enoyl-CoA <=> (S)-3-Hydroxytetradecanoyl-CoA. Reaction R04740. No gene is listed for this step.
7) (S)-3-Hydroxytetradecanoyl-CoA <=> 3-Oxotetradecanoyl-CoA. Reaction R04739. No gene is listed for this step.
8) 3-Oxotetradecanoyl-CoA <=> Lauroyl-CoA + Acetyl-CoA. Lauroyl-CoA + Acetyl-CoA <=> CoA + 3-Oxotetradecanoyl-CoA (R03858, EC 2.3.1.16). Catalysed by acetyl-CoA acyltransferase: AFULGI_00011240, AFULGI_00025360.
9) Lauroyl-CoA => 2-trans-Dodecenoyl-CoA. Lauroyl-CoA + FAD <=> 2-trans-Dodecenoyl-CoA + FADH2 (R03857, EC 1.3.8.7). Catalysed by acyl-CoA dehydrogenase: AFULGI_00001840, AFULGI_00005070, AFULGI_00010540.
10) 2-trans-Dodecenoyl-CoA <=> (S)-3-Hydroxydodecanoyl-CoA. Reaction R04170. No gene is listed for this step.
11) (S)-3-Hydroxydodecanoyl-CoA <=> 3-Oxododecanoyl-CoA. Reaction R04741. No gene is listed for this step.
12) 3-Oxododecanoyl-CoA <=> Decanoyl-CoA + Acetyl-CoA. Decanoyl-CoA + Acetyl-CoA <=> CoA + 3-Oxododecanoyl-CoA (R04742, EC 2.3.1.16). Catalysed by acetyl-CoA acyltransferase: AFULGI_00011240, AFULGI_00025360.
13) Decanoyl-CoA => trans-Dec-2-enoyl-CoA. Decanoyl-CoA + FAD <=> trans-Dec-2-enoyl-CoA + FADH2 (R04754, EC 1.3.8.7). Catalysed by acyl-CoA dehydrogenase: AFULGI_00001840, AFULGI_00005070, AFULGI_00010540.
14) trans-Dec-2-enoyl-CoA <=> (S)-Hydroxydecanoyl-CoA. Reaction R04744. No gene is listed for this step.
15) (S)-Hydroxydecanoyl-CoA <=> 3-Oxodecanoyl-CoA. Reaction R04743. No gene is listed for this step.
16) 3-Oxodecanoyl-CoA <=> Octanoyl-CoA + Acetyl-CoA. Octanoyl-CoA + Acetyl-CoA <=> CoA + 3-Oxodecanoyl-CoA (R03778, EC 2.3.1.16). Catalysed by acetyl-CoA acyltransferase: AFULGI_00011240, AFULGI_00025360.
17) Octanoyl-CoA => trans-Oct-2-enoyl-CoA. Octanoyl-CoA + FAD <=> trans-Oct-2-enoyl-CoA + FADH2 (R03777, EC 1.3.8.7). Catalysed by acyl-CoA dehydrogenase: AFULGI_00001840, AFULGI_00005070, AFULGI_00010540.
18) trans-Oct-2-enoyl-CoA <=> (S)-3-Hydroxyoctanoyl-CoA. Reaction R04746. No gene is listed for this step.
19) (S)-3-Hydroxyoctanoyl-CoA <=> 3-Oxooctanoyl-CoA. Reaction R04745. No gene is listed for this step.
20) 3-Oxooctanoyl-CoA <=> Hexanoyl-CoA + Acetyl-CoA. Hexanoyl-CoA + Acetyl-CoA <=> CoA + 3-Oxooctanoyl-CoA (R04747, EC 2.3.1.16). Catalysed by acetyl-CoA acyltransferase: AFULGI_00011240, AFULGI_00025360.
21) Hexanoyl-CoA => trans-Hex-2-enoyl-CoA. Hexanoyl-CoA + FAD <=> trans-Hex-2-enoyl-CoA + FADH2 (R04751, EC 1.3.8.7). Catalysed by acyl-CoA dehydrogenase: AFULGI_00001840, AFULGI_00005070, AFULGI_00010540.
22) trans-Hex-2-enoyl-CoA <=> (S)-Hydroxyhexanoyl-CoA. Reaction R04749. No gene is listed for this step.
23) (S)-Hydroxyhexanoyl-CoA <=> 3-Oxohexanoyl-CoA. Reaction R04748. No gene is listed for this step.
24) 3-Oxohexanoyl-CoA <=> Butanoyl-CoA + Acetyl-CoA. Acetyl-CoA + Butanoyl-CoA <=> CoA + 3-Oxohexanoyl-CoA (R01177, EC 2.3.1.16, 2.3.1.9). Catalysed by acetyl-CoA C-acetyltransferase: AFULGI_00000160, AFULGI_00000320, AFULGI_00001870, AFULGI_00002770, AFULGI_00004420, AFULGI_00010570, AFULGI_00010580, AFULGI_00012960, AFULGI_00014010, AFULGI_00026810; acetyl-CoA acyltransferase: AFULGI_00011240, AFULGI_00025360.
25) Butanoyl-CoA <=> Crotonoyl-CoA. Butanoyl-CoA + FAD <=> FADH2 + Crotonoyl-CoA (R01175, EC 1.3.8.7). Catalysed by acyl-CoA dehydrogenase: AFULGI_00001840, AFULGI_00005070, AFULGI_00010540.
26) Crotonoyl-CoA <=> (S)-3-Hydroxybutanoyl-CoA. Reaction R03026. No gene is listed for this step.
27) (S)-3-Hydroxybutanoyl-CoA <=> Acetoacetyl-CoA. Reaction R01975. No gene is listed for this step.
28) Acetoacetyl-CoA <=> Acetyl-CoA. 2 Acetyl-CoA <=> CoA + Acetoacetyl-CoA (R00238, EC 2.3.1.16, 2.3.1.9). Catalysed by acetyl-CoA C-acetyltransferase: AFULGI_00000160, AFULGI_00000320, AFULGI_00001870, AFULGI_00002770, AFULGI_00004420, AFULGI_00010570, AFULGI_00010580, AFULGI_00012960, AFULGI_00014010, AFULGI_00026810; acetyl-CoA acyltransferase: AFULGI_00011240, AFULGI_00025360.

Further reactions:
Hexadecanoic acid => Palmitoyl-CoA. ATP + Hexadecanoic acid + CoA <=> AMP + Palmitoyl-CoA + Diphosphate (R01280, EC 6.2.1.3). Catalysed by long-chain-fatty-acid---CoA ligase: AFULGI_00001850, AFULGI_00009240, AFULGI_00011250, AFULGI_00020230, AFULGI_00026490.

Modules complete in this genome:
beta-Oxidation, acyl-CoA synthesis (M00086)
